# Cardiolipin Biosynthesis CL(14:0/a-15:0/i-15:0/i-21:0) (SMP0662268)

Organism: Rattus norvegicus
Category: Metabolite Pathway / Metabolic
Propagated by homology from SMP0221752

## Description
Cardiolipin (CL) is an important component of the inner mitochondrial membrane where it constitutes about 20% of the total lipid composition. It is essential for the optimal function of numerous enzymes that are involved in mitochondrial energy metabolism (Wikipedia). Cardiolipin biosynthesis occurs mainly in the mitochondria, but there also exists an alternative synthesis route for CDP-diacylglycerol that takes place in the endoplasmic reticulum. This second route may supplement this pathway. All membrane-localized enzymes are coloured dark green in the image. First, dihydroxyacetone phosphate (or glycerone phosphate) from glycolysis is used by the cytosolic enzyme glycerol-3-phosphate dehydrogenase [NAD(+)] to synthesize sn-glycerol 3-phosphate. Second, the mitochondrial outer membrane enzyme glycerol-3-phosphate acyltransferase esterifies an acyl-group to the sn-1 position of sn-glycerol 3-phosphate to form 1-acyl-sn-glycerol 3-phosphate (lysophosphatidic acid or LPA). Third, the enzyme 1-acyl-sn-glycerol-3-phosphate acyltransferase converts LPA into phosphatidic acid (PA or 1,2-diacyl-sn-glycerol 3-phosphate) by esterifying an acyl-group to the sn-2 position of the glycerol backbone. PA is then transferred to the inner mitochondrial membrane to continue cardiolipin synthesis. Fourth, magnesium-dependent phosphatidate cytidylyltransferase catalyzes the conversion of PA into CDP-diacylglycerol. Fifth, CDP-diacylglycerol--glycerol-3-phosphate 3-phosphatidyltransferase synthesizes phosphatidylglycerophosphate (PGP). Sixth, phosphatidylglycerophosphatase and protein-tyrosine phosphatase dephosphorylates PGP to form phosphatidylglycerol (PG). Last, cardiolipin synthase catalyzes the synthesis of cardiolipin by transferring a phosphatidyl group from a second CDP-diacylglycerol to PG. It requires a divalent metal cation cofactor.

## References
PMID 15057822, PMID 22673903, PMID 15489334, PMID 15632090